Propanoate metabolism in Ralstonia mannitolilytica
Subsystem of KBase model GCF_000954135.1, a genome-scale metabolic model of Ralstonia mannitolilytica. It holds 10 reactions and 13 genes.
The model file names no subsystems; reactions are grouped by the subsystem or pathway that their identifiers have in BiGG, VMH, KEGG or MetaCyc, so a group may be only a fragment of its pathway.

1. 2-Methyl-3-oxopropanoate:NAD+ oxidoreductase (CoA-propanoylating) (rxn00671_c0), EC 1.2.1.27
   NAD + CoA + 3-Oxo-2-methylpropanoate <=> NADH + CO2 + Propionyl-CoA  (cytosol)
   Genes: TK49_RS20305 and TK49_RS22020

2. propanoyl-CoA:oxaloacetate C-propanoyltransferase (thioester-hydrolysing, 1-carboxyethyl-forming) (rxn00679_c0), EC 2.3.3.5, 4.1.3.31
   H2O + Oxaloacetate + Propionyl-CoA => CoA + H+ + 2-Methylcitrate  (cytosol)
   Genes: prpC [TK49_RS19645]

3. 2-Hydroxybutane-1,2,3-tricarboxylate hydro-lyase (rxn03060_c0), EC 4.2.1.79
   2-Methylcitrate <=> H2O + cis-2-Methylaconitate  (cytosol)
   Genes: acnD [TK49_RS19640]

4. (2S,3R)-3-Hydroxybutane-1,2,3-tricarboxylate hydro-lyase (rxn03061_c0), EC 4.2.1.99
   Methylisocitrate <=> H2O + cis-2-Methylaconitate  (cytosol)
   Genes: acnA [TK49_RS13645]

5. Propanoate:CoA ligase (ADP-forming) (rxn00669_c0), EC 6.2.1.13
   ATP + CoA + Propionate <=> ADP + Phosphate + Propionyl-CoA  (cytosol)
   Genes: prpE [TK49_RS13175] and TK49_RS21160 and acs [TK49_RS13405] and TK49_RS19420 and TK49_RS20300

6. (2S,3R)-3-hydroxybutane-1,2,3-tricarboxylate pyruvate-lyase (succinate-forming) (rxn00289_c0), EC 4.1.3.30
   Methylisocitrate <=> Pyruvate + Succinate  (cytosol)
   Genes: prpB [TK49_RS19650] and prpB [TK49_RS13635]

7. glycerone-phosphate phosphate-lyase (methylglyoxal-forming) (rxn00748_c0), EC 4.2.3.3
   Glycerone-phosphate => Phosphate + 2-Oxopropanal  (cytosol)
   Genes: TK49_RS14315

8. ATP:propanoate adenylyltransferase (rxn00986_c0), EC 6.2.1.1, 6.2.1.17
   PPi + Propionyladenylate => ATP + Propionate  (cytosol)
   Genes: TK49_RS19420 and acs [TK49_RS13405] and TK49_RS21160 and TK49_RS20300

9. Propionyladenylate:CoA propionyltransferase (rxn00675_c0), EC 6.2.1.1, 6.2.1.17
   CoA + Propionyladenylate => AMP + H+ + Propionyl-CoA  (cytosol)
   Genes: TK49_RS19420 and TK49_RS20300 and TK49_RS21160 and acs [TK49_RS13405]

10. Acetoacetyl-CoA:acetate CoA-transferase (rxn00990_c0), EC 2.8.3.-, 2.8.3.8
   Acetate + Acetoacetyl-CoA <=> Acetyl-CoA + Acetoacetate  (cytosol)
   Genes: TK49_RS05420